31800 (SBRG/Pseudomonas_putida_GEMs): PHAs Metabolism
Organism: an organism or community that the file does not name
150 reactions and 11 genes.
The model file names no subsystems; reactions are grouped by the subsystem or pathway that their identifiers have in BiGG, VMH, KEGG or MetaCyc, so a group may be only a fragment of its pathway.

- (R)-3-Hydroxydecanoyl-[acyl-carrier protein] + CoA ⇌ Acyl carrier protein + (R)-Hydroxydecanoyl-CoA in the cytosol. 3 Hydroxyacyl ACPCoA Transacylase, encoded by PP_1408.
- (R)-3-Hydroxydodecanoyl-[acyl-carrier protein] + CoA ⇌ Acyl carrier protein + (R)-3-Hydroxydodecanoyl-CoA in the cytosol. 3 Hydroxyacyl ACPCoA Transacylase, encoded by PP_1408.
- (R)-3-hydroxy-cis-dodec-5-enoyl-[acyl-carrier protein] + CoA ⇌ Acyl carrier protein + (R)-Hydroxydodecanoyl-5-en-CoA in the cytosol. 3 Hydroxyacyl ACPCoA Transacylase, encoded by PP_1408.
- (R)-3-Hydroxytetradecanoyl-[acyl-carrier protein] + CoA ⇌ Acyl carrier protein + (R)-3-hydroxytetradecanoyl-coa in the cytosol. 3 Hydroxyacyl ACPCoA Transacylase, encoded by PP_1408.
- (R)-3-hydroxy-cis-myristol-7-eoyl-[acyl-carrier protein] + CoA ⇌ Acyl carrier protein + (R)-3-hydroxy-cis-myristol-7-eoyl-CoA in the cytosol. 3 Hydroxyacyl ACPCoA Transacylase, encoded by PP_1408.
- (R)-3-Hydroxyhexanoyl-[acyl-carrier protein] + CoA ⇌ Acyl carrier protein + (R)-Hydroxyhexanoyl-CoA in the cytosol. 3 Hydroxyacyl ACPCoA Transacylase, encoded by PP_1408.
- (R)-3-Hydroxyoctanoyl-[acyl-carrier protein] + CoA ⇌ Acyl carrier protein + (R)-Hydroxyoctanoyl-CoA in the cytosol. 3 Hydroxyacyl ACPCoA Transacylase, encoded by PP_1408.
- Pre existent Polyhydroxyalkanoate granule + (R)-Hydroxyoctanoyl-CoA → C80 Medium chain length aliphatic Polyhydroxyalkanoate + CoA in the cytosol. Poly 3 hydroxyalkanoate polymerase, encoded by PP_5003 or PP_5005.
- C80 Medium chain length aliphatic Polyhydroxyalkanoate + H2O → Pre existent Polyhydroxyalkanoate granule + 3 hydroxyoctanoic acid + H+ in the cytosol. Poly 3 hydroxyalkanoate depolymerase C80, encoded by PP_5004.
- Pre existent Polyhydroxyalkanoate granule + (R)-Hydroxydecanoyl-CoA → C100 Medium chain length aliphatic Polyhydroxyalkanote + CoA in the cytosol. Poly 3 hydroxyalkanoate polymerase, encoded by PP_5003 or PP_5005.
- C100 Medium chain length aliphatic Polyhydroxyalkanote + H2O → Pre existent Polyhydroxyalkanoate granule + 3 hydroxydecanoic acid + H+ in the cytosol. Poly 3 hydroxyalkanoate depolymerase C100, encoded by PP_5004.
- Pre existent Polyhydroxyalkanoate granule + 3 Hydroxy 4Z decenoyl CoA → C101 Medium chain length aliphatic Polyhydroxyalkanote + CoA in the cytosol. Poly 3 hydroxyalkanoate polymerase, encoded by PP_5003 or PP_5005.
- C101 Medium chain length aliphatic Polyhydroxyalkanote + H2O → Pre existent Polyhydroxyalkanoate granule + 3 Hydroxy 4Z decenic acid + H+ in the cytosol. Poly 3 hydroxyalkanoate depolymerase C101, encoded by PP_5004.
- Pre existent Polyhydroxyalkanoate granule + (R)-3-Hydroxydodecanoyl-CoA → C120 Medium chain length Polyhydroxyalkanoate + CoA in the cytosol. Poly 3 hydroxyalkanoate polymerase, encoded by PP_5003.
- C120 Medium chain length Polyhydroxyalkanoate + H2O → Pre existent Polyhydroxyalkanoate granule + 3 Hydroxydodecanoic acid + H+ in the cytosol. Poly 3 hydroxyalkanoate depolymerase C120, encoded by PP_5004.
- Pre existent Polyhydroxyalkanoate granule + (R)-Hydroxydodecanoyl-5-en-CoA → C121 Medium chain length Polylydroxyalkanoate + CoA in the cytosol. Poly 3 hydroxyalkanoate polymerase, encoded by PP_5003.
- C121 Medium chain length Polylydroxyalkanoate + H2O → Pre existent Polyhydroxyalkanoate granule + 3 Hydroxydodecanoic 5 en acid + H+ in the cytosol. Poly 3 hydroxyalkanoate depolymerase C121, encoded by PP_5004.
- Pre existent Polyhydroxyalkanoate granule + 3 hydroxy 6Z dodedecenyl CoA → C121d5 Medium chain length Polyhydroxyalkanoate + CoA in the cytosol. Poly 3 hydroxyalkanoate polymerase, encoded by PP_5003.
- C121d5 Medium chain length Polyhydroxyalkanoate + H2O → Pre existent Polyhydroxyalkanoate granule + 3 Hydroxydodecanoic 6 en acid + H+ in the cytosol. Poly 3 hydroxyalkanoate depolymerase C121d6, encoded by PP_5004.
- Pre existent Polyhydroxyalkanoate granule + (R)-3-hydroxytetradecanoyl-coa → C140 Medium chain length Polylydroxyalkanoate + CoA in the cytosol. Poly 3 hydroxyalkanoate polymerase, encoded by PP_5003.
- C140 Medium chain length Polylydroxyalkanoate + H2O → Pre existent Polyhydroxyalkanoate granule + 3 Hydroxytetradecanoic acid + H+ in the cytosol. Poly 3 hydroxyalkanoate depolymerase C140, encoded by PP_5004.
- Pre existent Polyhydroxyalkanoate granule + (R)-3-hydroxy-cis-myristol-7-eoyl-CoA → C141 Medium chain length Polyhydroxyalkanoate + CoA in the cytosol. Poly 3 hydroxyalkanoate polymerase, encoded by PP_5003.
- C141 Medium chain length Polyhydroxyalkanoate + H2O → Pre existent Polyhydroxyalkanoate granule + 3 hydroxy cis myristol 7 en + H+ in the cytosol. Poly 3 hydroxyalkanoate depolymerase C141, encoded by PP_5004.
- Pre existent Polyhydroxyalkanoate granule + 3 hydroxy 5Z tetradecenyl CoA → C141 Medium chain length Polyhydroxyalkanoate cis 5 + CoA in the cytosol. Poly 3 hydroxyalkanoate polymerase, encoded by PP_5003.
- C141 Medium chain length Polyhydroxyalkanoate cis 5 + H2O → Pre existent Polyhydroxyalkanoate granule + 3 hydroxy 5Z tetradecenic acid + H+ in the cytosol. Poly 3 hydroxyalkanoate depolymerase C141, encoded by PP_5004.
- Pre existent Polyhydroxyalkanoate granule + 3 hydroxy 5Z 8Z tetradecedienyl CoA → C142 Medium chain length Polyhydroxyalkanoate + CoA in the cytosol. Poly 3 hydroxyalkanoate polymerase, encoded by PP_5003.
- C142 Medium chain length Polyhydroxyalkanoate + H2O → Pre existent Polyhydroxyalkanoate granule + 3 hydroxy 5Z 8Z tetradecedienic acid + H+ in the cytosol. Poly 3 hydroxyalkanoate depolymerase C142, encoded by PP_5004.
- Pre existent Polyhydroxyalkanoate granule + (R)-Hydroxyhexanoyl-CoA → C60 Medium chain length aliphatic Polyhydroxyalkanoate + CoA in the cytosol. Poly 3 hydroxyalkanoate polymerase, encoded by PP_5003 or PP_5005.
- C60 Medium chain length aliphatic Polyhydroxyalkanoate + H2O → Pre existent Polyhydroxyalkanoate granule + 3 hydroxyhexanoic acid + H+ in the cytosol. Poly 3 hydroxyalkanoate depolymerase C60, encoded by PP_5004.
- (R)-3-Hydroxybutyryl-CoA + Pre existent Polyhydroxyalkanoate granule → C40 Medium chain length aliphatic Polyhydroxyalcanoate + CoA in the cytosol. Poly 3 hydroxyalkanoate polymerase R 3 Hydroxybutanoyl CoA, encoded by PP_5003 or PP_5005.
- C40 Medium chain length aliphatic Polyhydroxyalcanoate + H2O → Pre existent Polyhydroxyalkanoate granule + (R)-3-Hydroxybutanoate + H+ in the cytosol. Poly 3 hydroxyalkanoate depolymerase C40, encoded by PP_5004.
- Pre existent Polyhydroxyalkanoate granule + 3 Hydroxpypentoyl CoA → C50 Medium chain length aliphatic Polyhydroxyalkanoate + CoA in the cytosol. Poly 3 hydroxyalkanoate polymerase R 3 Hydroxypentanoyl CoA, encoded by PP_5005 or PP_5003.
- C50 Medium chain length aliphatic Polyhydroxyalkanoate + H2O → Pre existent Polyhydroxyalkanoate granule + 3 Hydroxypentanoic acid + H+ in the cytosol. Poly 3 hydroxyalkanoate depolymerase C50, encoded by PP_5004.
- Pre existent Polyhydroxyalkanoate granule + 3 Hydroxyheptanoyl CoA → C70 Medium chain length aliphatic Polyhydroxyalkanoate + CoA in the cytosol. Poly 3 hydroxyalkanoate polymerase R 3 Hydroxyheptanoyl CoA, encoded by PP_5005 or PP_5003.
- C70 Medium chain length aliphatic Polyhydroxyalkanoate + H2O → Pre existent Polyhydroxyalkanoate granule + 3 hydroxyheptanoic acid + H+ in the cytosol. Poly 3 hydroxyalkanoate depolymerase C70, encoded by PP_5004.
- Pre existent Polyhydroxyalkanoate granule + 3 Hydroxynonanoyl CoA → C90 Medium chain length aliphatic Polyhydroxyalkanoate + CoA in the cytosol. Poly 3 hydroxyalkanoate polymerase R 3 Hydroxynonanoyl CoA, encoded by PP_5005 or PP_5003.
- C90 Medium chain length aliphatic Polyhydroxyalkanoate + H2O → Pre existent Polyhydroxyalkanoate granule + 3 hydroxynonanoic acid + H+ in the cytosol. Poly 3 hydroxyalkanoate depolymerase C90, encoded by PP_5004.
- Pre existent Polyhydroxyalkanoate granule + 3 Hydroxyphenyldecanoyl CoA → C100 Medium chain length phenyl Polyhydroxyalkanoate + CoA in the cytosol. Poly 3 hydroxyalkanoate polymerase R 3 Hydroxyphenyldecanoyl CoA, encoded by PP_5003.
- C100 Medium chain length phenyl Polyhydroxyalkanoate + H2O → Pre existent Polyhydroxyalkanoate granule + 3 Hydroxy 10 phenyldecanoic acid + H+ in the cytosol. Poly 3 hydroxyalkanoate depolymerase Phenyl C100, encoded by PP_5004.
- Pre existent Polyhydroxyalkanoate granule + 3 Hydroxyphenylbutanoyl CoA → C40 Medium chain length phenyl Polyhydroxyalkanoate + CoA in the cytosol. Poly 3 hydroxyalkanoate polymerase R 3 Hydroxyphenylbutyryl CoA, encoded by PP_5003.
- C40 Medium chain length phenyl Polyhydroxyalkanoate + H2O → Pre existent Polyhydroxyalkanoate granule + 3 Hydroxyphenylbutanoic acid + H+ in the cytosol. Poly 3 hydroxyalkanoate depolymerase Phenyl C40, encoded by PP_5004.
- Pre existent Polyhydroxyalkanoate granule + 3 Hydroxyphenylpentanoyl CoA → C50 Medium chaing length phenyl Polyhydroxyalkanoate + CoA in the cytosol. Poly 3 hydroxyalkanoate polymerase R 3 Hydroxyphenylpentanoyl CoA, encoded by PP_5005 or PP_5003.
- C50 Medium chaing length phenyl Polyhydroxyalkanoate + H2O → Pre existent Polyhydroxyalkanoate granule + 3 Hydroxy 5 phenylpentanoic acic + H+ in the cytosol. Poly 3 hydroxyalkanoate depolymerase Phenyl C50, encoded by PP_5004.
- Pre existent Polyhydroxyalkanoate granule + 3 Hydroxyphenylhexanoyl CoA → C60 Medium chaing length phenyl Polyhydroxyalkanoate + CoA in the cytosol. Poly 3 hydroxyalkanoate polymerase R 3 Hydroxyphenylhexanoyl CoA, encoded by PP_5003.
- C60 Medium chaing length phenyl Polyhydroxyalkanoate + H2O → Pre existent Polyhydroxyalkanoate granule + 3 Hydroxy 6 phenylhexanoic acid + H+ in the cytosol. Poly 3 hydroxyalkanoate depolymerase Phenyl C60, encoded by PP_5004.
- Pre existent Polyhydroxyalkanoate granule + 3 Hydroxyphenylheptanoyl CoA → C70 Medium chain length phenyl Polyhydroxyalkanoate + CoA in the cytosol. Poly 3 hydroxyalkanoate polymerase R 3 Hydroxyphenylheptanoyl CoA, encoded by PP_5003.
- C70 Medium chain length phenyl Polyhydroxyalkanoate + H2O → Pre existent Polyhydroxyalkanoate granule + 3 Hydroxy 7 phenylheptanoic acid + H+ in the cytosol. Poly 3 hydroxyalkanoate depolymerase Phenyl C70, encoded by PP_5004.
- Pre existent Polyhydroxyalkanoate granule + 3 Hydroxyphenyloctanoyl CoA → C80 Medium chain length phenyl Polyhydroxyalkanoate + CoA in the cytosol. Poly 3 hydroxyalkanoate polymerase R 3 Hydroxyphenyloctanoyl CoA, encoded by PP_5003.
- C80 Medium chain length phenyl Polyhydroxyalkanoate + H2O → Pre existent Polyhydroxyalkanoate granule + 3 Hydroxy 8 phenyloctanoic acid + H+ in the cytosol. Poly 3 hydroxyalkanoate depolymerase Phenyl C80, encoded by PP_5004.
- Pre existent Polyhydroxyalkanoate granule + 3 Hydroxyphenylnonanoyl CoA → C90 Medium chain length phenyl Polyhydroxyalkanoate + CoA in the cytosol. Poly 3 hydroxyalkanoate polymerase R 3 Hydroxyphenylnonanoyl CoA, encoded by PP_5003.
- C90 Medium chain length phenyl Polyhydroxyalkanoate + H2O → Pre existent Polyhydroxyalkanoate granule + 3 Hydroxy 9 phenylnonanoic acid + H+ in the cytosol. Poly 3 hydroxyalkanoate depolymerase Phenyl C90, encoded by PP_5004.
- Pre existent Polyhydroxyalkanoate granule + 3 Hydroxy 4 acetylthiobutanyl CoA → C40 Medium chain length acetylthio Polyhydroxyalkanoate + CoA in the cytosol. Poly 3 hydroxyalkanoate polymerase R 3 Hydroxyacetylthiobutanoyl CoA, encoded by PP_5003 or PP_5005.
- C40 Medium chain length acetylthio Polyhydroxyalkanoate + H2O → Pre existent Polyhydroxyalkanoate granule + 3 Hydroxy 4 acetylthiobutanoic acid + H+ in the cytosol. Poly 3 hydroxyalkanoate depolymerase Acetylthio C40, encoded by PP_5004.
- Pre existent Polyhydroxyalkanoate granule + 3 Hydroxy 6 acetylthiohexanoyl CoA → C60 Medium chain length acetylthio Polyhydroxyalkanoate + CoA in the cytosol. Poly 3 hydroxyalkanoate polymerase R 3 Hydroxyacetylthiohexanoyl CoA, encoded by PP_5003 or PP_5005.
- C60 Medium chain length acetylthio Polyhydroxyalkanoate + H2O → Pre existent Polyhydroxyalkanoate granule + 3 Hydroxy 6acetylthiohexanoic acid + H+ in the cytosol. Poly 3 hydroxyalkanoate depolymerase Acetylthio C60, encoded by PP_5004.
- 3 Hydroxy 6acetylthiohexanoic acid + ATP + CoA → 3 Hydroxy 6 acetylthiohexanoyl CoA + AMP + Diphosphate in the cytosol. R 3 Hydroxyacid Acyl CoA Synthetase Acetylthio C60 (EC 6.2.1.3), encoded by PP_4549 or PP_4550.
- 3 Hydroxy 6 acetylthiohexanoyl CoA ⇌ 6 acetylthiohex 2 enoyl CoA + H2O in the cytosol. 3 hydroxyacyl Coa dehydratase 3R 3 hydroxy 6 acetylthiohexanoyl CoA, encoded by PP_4817 or PP_4552.
- 3 Hydroxy 6 acetylthiohexanoyl CoA + H2O → 3 Hydroxy 6acetylthiohexanoic acid + CoA + H+ in the cytosol. R hydroxy acetylthio acyl CoA thioesterase Acetylthio C60, encoded by PP_4762.
- 3 Oxo 6 acetylthiohexanoyl CoA + H+ + NADPH ⇌ 3 Hydroxy 6 acetylthiohexanoyl CoA + NADP+ in the cytosol. R Hydroxyacyl CoANADP oxidoreductase (EC 1.1.1.36), encoded by PP_1914.
- 3 Hydroxy 4 acetylthiobutanoic acid + ATP + CoA → 3 Hydroxy 4 acetylthiobutanyl CoA + AMP + Diphosphate in the cytosol. R 3 Hydroxyacid Acyl CoA Synthetase Acetylthio C40 (EC 6.2.1.3), encoded by PP_4549 or PP_4550.
- 3 Hydroxy 4 acetylthiobutanyl CoA ⇌ 4 acetylthiobut 2 enoyl CoA + H2O in the cytosol. 3 hydroxyacyl Coa dehydratase 3R 3 hydroxy 4 acetylthiobutanoyl CoA, encoded by PP_4817.
- 3 Hydroxy 4 acetylthiobutanyl CoA + H2O → 3 Hydroxy 4 acetylthiobutanoic acid + CoA + H+ in the cytosol. R hydroxy acetylthio acyl CoA thioesterase Acetylthio C40, encoded by PP_4762.
- 3 Hydroxy 9 phenylnonanoic acid + ATP + CoA → 3 Hydroxyphenylnonanoyl CoA + AMP + Diphosphate in the cytosol. R 3 Hydroxyacid Acyl CoA Synthetase Phenyl C90 (EC 6.2.1.3), encoded by PP_4549 or PP_4550.
- 3 Hydroxyphenylnonanoyl CoA ⇌ H2O + Phenyl nona 2 enoyl CoA in the cytosol. 3 hydroxyacyl Coa dehydratase 3R 3 hydroxyphenylnonanoyl CoA, encoded by PP_4817 or PP_4552.
- 3 Hydroxyphenylnonanoyl CoA + H2O → 3 Hydroxy 9 phenylnonanoic acid + CoA + H+ in the cytosol. R hydroxy phenyl acyl CoA thioesterase Phenyl C90, encoded by PP_4762.
- 3 Oxophenylnonanoyl CoA + H+ + NADPH ⇌ 3 Hydroxyphenylnonanoyl CoA + NADP+ in the cytosol. R Hydroxyacyl CoANADP oxidoreductase (EC 1.1.1.36), encoded by PP_1914.
- 3 Hydroxy 8 phenyloctanoic acid + ATP + CoA → 3 Hydroxyphenyloctanoyl CoA + AMP + Diphosphate in the cytosol. R 3 Hydroxyacid Acyl CoA Synthetase Phenyl C80 (EC 6.2.1.3), encoded by PP_4549 or PP_4550.
- 3 Hydroxyphenyloctanoyl CoA ⇌ H2O + Phenyl octa 2 enoyl CoA in the cytosol. 3 hydroxyacyl Coa dehydratase 3R 3 hydroxyphenyloctanoyl CoA, encoded by PP_4817 or PP_4552.
- 3 Hydroxyphenyloctanoyl CoA + H2O → 3 Hydroxy 8 phenyloctanoic acid + CoA + H+ in the cytosol. R hydroxy phenyl acyl CoA thioesterase Phenyl C80, encoded by PP_4762.
- 3 Oxophenyloctanoyl CoA + H+ + NADPH ⇌ 3 Hydroxyphenyloctanoyl CoA + NADP+ in the cytosol. R Hydroxyacyl CoANADP oxidoreductase (EC 1.1.1.36), encoded by PP_1914.
- 3 Hydroxy 7 phenylheptanoic acid + ATP + CoA → 3 Hydroxyphenylheptanoyl CoA + AMP + Diphosphate in the cytosol. R 3 Hydroxyacid Acyl CoA Synthetase Phenyl C70 (EC 6.2.1.3), encoded by PP_4549 or PP_4550.
- 3 Hydroxyphenylheptanoyl CoA ⇌ H2O + Phenyl hepta 2 enoyl CoA in the cytosol. 3 hydroxyacyl Coa dehydratase 3R 3 hydroxyphenylheptanoyl CoA, encoded by PP_4817 or PP_4552.
- 3 Hydroxyphenylheptanoyl CoA + H2O → 3 Hydroxy 7 phenylheptanoic acid + CoA + H+ in the cytosol. R hydroxy phenyl acyl CoA thioesterase Phenyl C70, encoded by PP_4762.
- 3 Oxophenylheptanoyl CoA + H+ + NADPH ⇌ 3 Hydroxyphenylheptanoyl CoA + NADP+ in the cytosol. R Hydroxyacyl CoANADP oxidoreductase (EC 1.1.1.36), encoded by PP_1914.
- 3 Hydroxy 6 phenylhexanoic acid + ATP + CoA → 3 Hydroxyphenylhexanoyl CoA + AMP + Diphosphate in the cytosol. R 3 Hydroxyacid Acyl CoA Synthetase Phenyl C60 (EC 6.2.1.3), encoded by PP_4549 or PP_4550.
- 3 Hydroxyphenylhexanoyl CoA ⇌ H2O + Phenyl hexa 2 enoyl CoA in the cytosol. 3 hydroxyacyl Coa dehydratase 3R 3 hydroxyphenylhexanoyl CoA, encoded by PP_4817 or PP_4552.
- 3 Hydroxyphenylhexanoyl CoA + H2O → 3 Hydroxy 6 phenylhexanoic acid + CoA + H+ in the cytosol. R hydroxy phenyl acyl CoA thioesterase Phenyl C60, encoded by PP_4762.
- 3 Oxophenylhexanoyl CoA + H+ + NADPH ⇌ 3 Hydroxyphenylhexanoyl CoA + NADP+ in the cytosol. R Hydroxyacyl CoANADP oxidoreductase (EC 1.1.1.36), encoded by PP_1914.
- 3 Hydroxy 5 phenylpentanoic acic + ATP + CoA → 3 Hydroxyphenylpentanoyl CoA + AMP + Diphosphate in the cytosol. R 3 Hydroxyacid Acyl CoA Synthetase Phenyl C50 (EC 6.2.1.3), encoded by PP_4549 or PP_4550.
- 3 Hydroxyphenylpentanoyl CoA ⇌ H2O + Phenyl pent 2 enoyl CoA in the cytosol. 3 hydroxyacyl Coa dehydratase 3R 3 hydroxyphenylpentanoyl CoA, encoded by PP_4817 or PP_4552.
- 3 Hydroxyphenylpentanoyl CoA + H2O → 3 Hydroxy 5 phenylpentanoic acic + CoA + H+ in the cytosol. R hydroxy phenyl acyl CoA thioesterase Phenyl C50, encoded by PP_4762.
- 3 Oxophenylpentanoyl CoA + H+ + NADPH ⇌ 3 Hydroxyphenylpentanoyl CoA + NADP+ in the cytosol. R Hydroxyacyl CoANADP oxidoreductase (EC 1.1.1.36), encoded by PP_1914.
- 3 Hydroxyphenylbutanoic acid + ATP + CoA → 3 Hydroxyphenylbutanoyl CoA + AMP + Diphosphate in the cytosol. R 3 Hydroxyacid Acyl CoA Synthetase Phenyl C40 (EC 6.2.1.3), encoded by PP_4549 or PP_4550.
- 3 Hydroxyphenylbutanoyl CoA ⇌ H2O + 4 Phenyl but 2 enoyl CoA in the cytosol. 3 hydroxyacyl Coa dehydratase 3R 3 hydroxyphenylbutanoyl CoA, encoded by PP_4817.
- 3 Hydroxyphenylbutanoyl CoA + H2O → 3 Hydroxyphenylbutanoic acid + CoA + H+ in the cytosol. R hydroxy phenyl acyl CoA thioesterase Phenyl C40, encoded by PP_4762.
- 3 Oxophenylbutanoyl CoA + H+ + NADPH ⇌ 3 Hydroxyphenylbutanoyl CoA + NADP+ in the cytosol. R Hydroxyacyl CoANADP oxidoreductase (EC 1.1.1.36), encoded by PP_1914.
- 3 Hydroxy 10 phenyldecanoic acid + ATP + CoA → 3 Hydroxyphenyldecanoyl CoA + AMP + Diphosphate in the cytosol. R 3 Hydroxyacid Acyl CoA Synthetase Phenyl C100 (EC 6.2.1.3), encoded by PP_4549 or PP_4550.
- 3 Hydroxyphenyldecanoyl CoA ⇌ H2O + Phenyl deca 2 enoyl CoA in the cytosol. 3 hydroxyacyl Coa dehydratase 3R 3 hydroxyphenyldecanoyl CoA, encoded by PP_4817.
- 3 Hydroxyphenyldecanoyl CoA + H2O → 3 Hydroxy 10 phenyldecanoic acid + CoA + H+ in the cytosol. R hydroxy phenyl acyl CoA thioesterase Phenyl C100, encoded by PP_4762.
- 3 Oxophenyldecanoyl CoA + H+ + NADPH ⇌ 3 Hydroxyphenyldecanoyl CoA + NADP+ in the cytosol. R Hydroxyacyl CoANADP oxidoreductase (EC 1.1.1.36), encoded by PP_1914.
- 3 hydroxynonanoic acid + ATP + CoA → 3 Hydroxynonanoyl CoA + AMP + Diphosphate in the cytosol. R 3 Hydroxyacid Acyl CoA Synthetase C90 (EC 6.2.1.3), encoded by PP_4549 or PP_4550 or PP_0763.
- 3 Hydroxynonanoyl CoA ⇌ H2O + Nona 2 enoyl CoA in the cytosol. 3 hydroxyacyl Coa dehydratase 3R 3 hydroxynonanoyl CoA, encoded by PP_4817 or PP_4552.
- 3 Hydroxynonanoyl CoA + H2O → 3 hydroxynonanoic acid + CoA + H+ in the cytosol. R hydroxy acyl CoA thioesterase C90, encoded by PP_4762.
- 3 Oxononanoyl CoA + H+ + NADPH ⇌ 3 Hydroxynonanoyl CoA + NADP+ in the cytosol. 3R 3 Hydroxyacyl CoANADP oxidoreductase (EC 1.1.1.36), encoded by PP_1914.
- 3 hydroxyheptanoic acid + ATP + CoA → 3 Hydroxyheptanoyl CoA + AMP + Diphosphate in the cytosol. R 3 Hydroxyacid Acyl CoA Synthetase C70 (EC 6.2.1.3), encoded by PP_4549 or PP_4550 or PP_0763.
- 3 Hydroxyheptanoyl CoA ⇌ H2O + Hep 2 enoyl CoA in the cytosol. 3 hydroxyacyl Coa dehydratase 3R 3 hydroxyheptanoyl CoA, encoded by PP_4817 or PP_4552.
- 3 Hydroxyheptanoyl CoA + H2O → 3 hydroxyheptanoic acid + CoA + H+ in the cytosol. R hydroxy acyl CoA thioesterase C70, encoded by PP_4762.
- 3 oxoheptanoyl CoA + H+ + NADPH ⇌ 3 Hydroxyheptanoyl CoA + NADP+ in the cytosol. 3R 3 Hydroxyacyl CoANADP oxidoreductase (EC 1.1.1.36), encoded by PP_1914.
- 3 Hydroxypentanoic acid + ATP + CoA → 3 Hydroxpypentoyl CoA + AMP + Diphosphate in the cytosol. R 3 Hydroxyacid Acyl CoA Synthetase C50 (EC 6.2.1.3), encoded by PP_4549 or PP_4550 or PP_0763.
- 3 Hydroxpypentoyl CoA ⇌ H2O + Pent-2-enoyl-CoA in the cytosol. 3 hydroxyacyl Coa dehydratase 3R 3 hydroxypentanoyl CoA, encoded by PP_4817 or PP_4552.
- 3 Hydroxpypentoyl CoA + H2O → 3 Hydroxypentanoic acid + CoA + H+ in the cytosol. R hydroxy acyl CoA thioesterase C50, encoded by PP_4762.
- ATP + (R)-3-Hydroxybutanoate + CoA → (R)-3-Hydroxybutyryl-CoA + AMP + Diphosphate in the cytosol. R 3 Hydroxyacid Acyl CoA Synthetase C40 (EC 6.2.1.3), encoded by PP_4549 or PP_4550 or PP_0763.
- 3 hydroxyhexanoic acid + ATP + CoA → (R)-Hydroxyhexanoyl-CoA + AMP + Diphosphate in the cytosol. R 3 Hydroxyacid Acyl CoA Synthetase C60 (EC 6.2.1.3), encoded by PP_4549 or PP_4550 or PP_0763.
- (R)-Hydroxyhexanoyl-CoA ⇌ H2O + Trans-Hex-2-enoyl-CoA in the cytosol. 3 hydroxyacyl Coa dehydratase 3R 3 hydroxyhexanoyl CoA, encoded by PP_4552 or PP_4817.
- (R)-Hydroxyhexanoyl-CoA + H2O → 3 hydroxyhexanoic acid + CoA + H+ in the cytosol. R hydroxy acyl CoA thioesterase C60, encoded by PP_4762.
- 3-Oxohexanoyl-CoA + H+ + NADPH ⇌ (R)-Hydroxyhexanoyl-CoA + NADP+ in the cytosol. 3R 3 Hydroxyacyl CoANADP oxidoreductase (EC 1.1.1.36), encoded by PP_1914.
- 3 hydroxy 5Z 8Z tetradecedienic acid + ATP + CoA → 3 hydroxy 5Z 8Z tetradecedienyl CoA + AMP + Diphosphate in the cytosol. R 3 Hydroxyacid Acyl CoA Synthetase C142 (EC 6.2.1.3), encoded by PP_4549 or PP_4550 or PP_0763.
- 3 hydroxy 5Z 8Z tetradecedienyl CoA ⇌ H2O + Trans cis cis tetradec 2 5 8 trienoyl CoA in the cytosol. 3 hydroxyacyl Coa dehydratase 3R 3 hydroxy 5Z 8Z tetradecedienyl CoA, encoded by PP_4817.
- 3 hydroxy 5Z 8Z tetradecedienyl CoA + H2O → 3 hydroxy 5Z 8Z tetradecedienic acid + CoA + H+ in the cytosol. R hydroxy acyl CoA thioesterase C142, encoded by PP_4762.
- 3 oxo 5Z 8Z tetradec dienyl CoA + H+ + NADPH ⇌ 3 hydroxy 5Z 8Z tetradecedienyl CoA + NADP+ in the cytosol. R Hydroxyacyl CoANADP oxidoreductase (EC 1.1.1.36), encoded by PP_1914.
- 3 hydroxy 5Z tetradecenic acid + ATP + CoA → 3 hydroxy 5Z tetradecenyl CoA + AMP + Diphosphate in the cytosol. R 3 Hydroxyacid Acyl CoA Synthetase C141 (EC 6.2.1.3), encoded by PP_4549 or PP_4550 or PP_0763.
- 3 hydroxy 5Z tetradecenyl CoA ⇌ H2O + Trans cis tetradeca 2 5 dienoyl CoA in the cytosol. 3 hydroxyacyl Coa dehydratase 3R 3 hydroxy 5Z tetradecenyl CoA, encoded by PP_4817.
- 3 hydroxy 5Z tetradecenyl CoA + H2O → 3 hydroxy 5Z tetradecenic acid + CoA + H+ in the cytosol. R hydroxy acyl CoA thioesterase C141, encoded by PP_4762.
- 3 oxo 5Z tetradecenyl CoA + H+ + NADPH ⇌ 3 hydroxy 5Z tetradecenyl CoA + NADP+ in the cytosol. R Hydroxyacyl CoANADP oxidoreductase (EC 1.1.1.36), encoded by PP_1914.
- 3 hydroxy cis myristol 7 en + ATP + CoA → (R)-3-hydroxy-cis-myristol-7-eoyl-CoA + AMP + Diphosphate in the cytosol. R 3 Hydroxyacid Acyl CoA Synthetase C141 (EC 6.2.1.3), encoded by PP_4549 or PP_4550 or PP_0763.
- (R)-3-hydroxy-cis-myristol-7-eoyl-CoA ⇌ H2O + Trans cis tetradeca 2 7 dienoyl CoA in the cytosol. 3 hydroxyacyl Coa dehydratase 3R 3 hydroxy 7Z tetradecenyl CoA, encoded by PP_4817.
- (R)-3-hydroxy-cis-myristol-7-eoyl-CoA + H2O → 3 hydroxy cis myristol 7 en + CoA + H+ in the cytosol. R hydroxy acyl CoA thioesterase C141, encoded by PP_4762.
- 3 oxo 7Z tetradecenyl CoA + H+ + NADPH ⇌ (R)-3-hydroxy-cis-myristol-7-eoyl-CoA + NADP+ in the cytosol. R Hydroxyacyl CoANADP oxidoreductase (EC 1.1.1.36), encoded by PP_1914.
- 3 Hydroxytetradecanoic acid + ATP + CoA → (R)-3-hydroxytetradecanoyl-coa + AMP + Diphosphate in the cytosol. R 3 Hydroxyacid Acyl CoA Synthetase C140 (EC 6.2.1.3), encoded by PP_4549 or PP_4550 or PP_0763.
- (R)-3-hydroxytetradecanoyl-coa ⇌ H2O + Trans-Tetradec-2-enoyl-CoA in the cytosol. 3 hydroxyacyl Coa dehydratase 3R 3 hydroxytetradecanoyl CoA, encoded by PP_4817.
- (R)-3-hydroxytetradecanoyl-coa + H2O → 3 Hydroxytetradecanoic acid + CoA + H+ in the cytosol. R hydroxy acyl CoA thioesterase C140, encoded by PP_4762.
- 3-Oxotetradecanoyl-CoA + H+ + NADPH ⇌ (R)-3-hydroxytetradecanoyl-coa + NADP+ in the cytosol. 3R 3 Hydroxyacyl CoANADP oxidoreductase (EC 1.1.1.36), encoded by PP_1914.
- 3 Hydroxydodecanoic 6 en acid + ATP + CoA → 3 hydroxy 6Z dodedecenyl CoA + AMP + Diphosphate in the cytosol. R 3 Hydroxyacid Acyl CoA Synthetase C121d6 (EC 6.2.1.3), encoded by PP_4549 or PP_4550 or PP_0763.
- 3 hydroxy 6Z dodedecenyl CoA ⇌ Trans cis dodedec 2 6 dienoyl CoA + H2O in the cytosol. 3 hydroxyacyl Coa dehydratase R 3 hydroxy 6Z dodedecenyl CoA, encoded by PP_4817.
- 3 hydroxy 6Z dodedecenyl CoA + H2O → 3 Hydroxydodecanoic 6 en acid + CoA + H+ in the cytosol. R hydroxy acyl CoA thioesterase C121d6, encoded by PP_4762.
- 3 oxo 6Z dodedecenyl CoA + H+ + NADPH ⇌ 3 hydroxy 6Z dodedecenyl CoA + NADP+ in the cytosol. R Hydroxyacyl CoANADP oxidoreductase (EC 1.1.1.36), encoded by PP_1914.
- 3 Hydroxydodecanoic 5 en acid + ATP + CoA → (R)-Hydroxydodecanoyl-5-en-CoA + AMP + Diphosphate in the cytosol. R 3 Hydroxyacid Acyl CoA Synthetase C121 (EC 6.2.1.3), encoded by PP_4549 or PP_4550 or PP_0763.
- (R)-Hydroxydodecanoyl-5-en-CoA ⇌ Trans cis dodedeca 2 5 dienoyl CoA + H2O in the cytosol. 3 hydroxyacyl Coa dehydratase 3R 3 hydroxy 5Z dodedecenyl CoA, encoded by PP_4817.
- (R)-Hydroxydodecanoyl-5-en-CoA + H2O → 3 Hydroxydodecanoic 5 en acid + CoA + H+ in the cytosol. R hydroxy acyl CoA thioesterase C121, encoded by PP_4762.
- 3 oxo 5Z dodedecenyl CoA + H+ + NADPH ⇌ (R)-Hydroxydodecanoyl-5-en-CoA + NADP+ in the cytosol. R Hydroxyacyl CoANADP oxidoreductase (EC 1.1.1.36), encoded by PP_1914.
- 3 Hydroxydodecanoic acid + ATP + CoA → (R)-3-Hydroxydodecanoyl-CoA + AMP + Diphosphate in the cytosol. R 3 Hydroxyacid Acyl CoA Synthetase C120 (EC 6.2.1.3), encoded by PP_4549 or PP_4550 or PP_0763.
- (R)-3-Hydroxydodecanoyl-CoA ⇌ Trans-Dodec-2-enoyl-CoA + H2O in the cytosol. 3 hydroxyacyl Coa dehydratase 3R 3 hydroxydodecanoyl CoA, encoded by PP_4817.
- (R)-3-Hydroxydodecanoyl-CoA + H2O → 3 Hydroxydodecanoic acid + CoA + H+ in the cytosol. R hydroxy acyl CoA thioesterase C120, encoded by PP_4762.
- 3-Oxododecanoyl-CoA + H+ + NADPH ⇌ (R)-3-Hydroxydodecanoyl-CoA + NADP+ in the cytosol. R Hydroxyacyl CoANADP oxidoreductase (EC 1.1.1.36), encoded by PP_1914.
- 3 Hydroxy 4Z decenic acid + ATP + CoA → 3 Hydroxy 4Z decenoyl CoA + AMP + Diphosphate in the cytosol. R 3 Hydroxyacid Acyl CoA Synthetase C101 (EC 6.2.1.3), encoded by PP_4549 or PP_4550 or PP_0763.
- 3 Hydroxy 4Z decenoyl CoA ⇌ 2 trans 4 cis decadienoyl CoA + H2O in the cytosol. 3 hydroxyacyl Coa dehydratase R 3 hydroxy 4Z decenyl CoA, encoded by PP_4817.
- 3 Hydroxy 4Z decenoyl CoA + H2O → 3 Hydroxy 4Z decenic acid + CoA + H+ in the cytosol. R hydroxy phenyl acyl CoA thioesterase C101, encoded by PP_4762.
- 3 oxo 4Z decenoyl CoA + H+ + NADPH ⇌ 3 Hydroxy 4Z decenoyl CoA + NADP+ in the cytosol. 3R 3 Hydroxyacyl CoANADP oxidoreductase (EC 1.1.1.36), encoded by PP_1914.
- 3 hydroxydecanoic acid + ATP + CoA → (R)-Hydroxydecanoyl-CoA + AMP + Diphosphate in the cytosol. R 3 Hydroxyacid Acyl CoA Synthetase C100 (EC 6.2.1.3), encoded by PP_4549 or PP_4550 or PP_0763.
- (R)-Hydroxydecanoyl-CoA ⇌ Trans-Dec-2-enoyl-CoA + H2O in the cytosol. 3 hydroxyacyl Coa dehydratase 3R 3 hydroxydecanoyl CoA, encoded by PP_4817.
- (R)-Hydroxydecanoyl-CoA + H2O → 3 hydroxydecanoic acid + CoA + H+ in the cytosol. R hydroxy acyl CoA thioesterase C100, encoded by PP_4762.
- 3-Oxodecanoyl-CoA + H+ + NADPH ⇌ (R)-Hydroxydecanoyl-CoA + NADP+ in the cytosol. 3R 3 Hydroxyacyl CoANADP oxidoreductase (EC 1.1.1.36), encoded by PP_1914.
- 3 hydroxyoctanoic acid + ATP + CoA → (R)-Hydroxyoctanoyl-CoA + AMP + Diphosphate in the cytosol. R 3 Hydroxyacid Acyl CoA Synthetase C80 (EC 6.2.1.3), encoded by PP_4549 or PP_4550 or PP_0763.
- (R)-Hydroxyoctanoyl-CoA ⇌ H2O + Trans-Oct-2-enoyl-CoA in the cytosol. 3 hydroxyacyl Coa dehydratase 3R 3 hydroxyoctanoyl CoA, encoded by PP_4552 or PP_4817.
- (R)-Hydroxyoctanoyl-CoA + H2O → 3 hydroxyoctanoic acid + CoA + H+ in the cytosol. R hydroxy acyl CoA thioesterase C80, encoded by PP_4762.
- 3-Oxooctanoyl-CoA + H+ + NADPH ⇌ (R)-Hydroxyoctanoyl-CoA + NADP+ in the cytosol. 3R 3 Hydroxyacyl CoANADP oxidoreductase (EC 1.1.1.36), encoded by PP_1914.
- 3 Hydroxy 4 acetylthiobutanyl CoA + H2O → 3 Hydroxy 4 acetylthiobutanoic acid + CoA + H+ in the cytosol. 3 Hydroxy 4 Acetylthiobutanoyl CoA Hydrolase, encoded by PP_4762.
- 3 Hydroxyhexadecanoic acid + ATP + CoA → 3 Hydroxyhexadecanoyl CoA + AMP + Diphosphate in the cytosol. R 3 Hydroxyacid Acyl CoA Synthetase C160 (EC 6.2.1.3), encoded by PP_0763 or PP_4549 or PP_4550.
- 3 Hydroxyhexadecanoyl CoA ⇌ H2O + Trans-Hexadec-2-enoyl-CoA in the cytosol. 3 hydroxyacyl Coa dehydratase 3R 3 hydroxyhexadecanoyl CoA, encoded by PP_4817.
- 3 Hydroxyhexadecanoyl CoA + H2O → 3 Hydroxyhexadecanoic acid + CoA + H+ in the cytosol. R hydroxy acyl CoA thioesterase C160, encoded by PP_4762.